Bacterial secretion system - Cyanobacterium endosymbiont of Epithemia clementina
KEGG pathway ceec03070
Organism: Cyanobacterium endosymbiont of Epithemia clementina (Prokaryotes > Bacteria > Cyanobacteriota > unclassified Cyanobacteria)
The steps and any description are KEGG's general ones. This genome's genes are matched to them by orthology.
Only part of this genome's gene assignments is listed here.
Class: Environmental Information Processing > Membrane transport

Gram-negative bacteria secrete a wide range of proteins whose functions include biogenesis of organelles, such as pilli and flagella, nutrient acquisition, virulence, and efflux of drugs and other toxins. Six distinct secretion systems have been shown to mediate protein export through the inner and outer membranes of Gram-negative bacteria. These pathways are highly conserved throughout the Gram-negative bacterial species. In Gram-positive bacteria, secreted proteins are commonly translocated across the single membrane by the Sec pathway or the two-arginine (Tat) pathway.

Genes:
- secA (P3F56_00525): preprotein translocase subunit SecA [K03070; EC 7.4.2.8]
- secD (P3F56_08980): preprotein translocase subunit SecD [K03072]
- secE (P3F56_08730): preprotein translocase subunit SecE [K03073]
- secF (P3F56_08985): preprotein translocase subunit SecF [K03074]
- secG (P3F56_08130): preprotein translocase subunit SecG [K03075]
- secY (P3F56_02475): preprotein translocase subunit SecY [K03076]
- ffh (P3F56_08825): signal recognition particle subunit SRP54 [K03106; EC 3.6.5.4]
- ftsY (P3F56_01490): fused signal recognition particle receptor [K03110]
- tatC (P3F56_04105): sec-independent protein translocase protein TatC [K03118]
- yidC (P3F56_06715): YidC/Oxa1 family membrane protein insertase [K03217]
